D-galactose degradation I (Leloir pathway) in Stanieria cyanosphaera
Subsystem of Stanieria-Cyanosphaera (paromita98/RECONSTRUCTION-OF-GENOME-SCALE-METABOLIC-MODEL), a genome-scale metabolic model of Stanieria cyanosphaera. It holds 10 reactions and 3 genes.

1. UDPglucose 4-epimerase, EC 5.1.3.2
   UDP-glucose ⇌ UDP-galactose  (cytosol)
   Genes: NC_019748_1_1519955_1518984 or NC_019748_1_628620_629588 or NC_019748_1_724791_723814
   MetaNetX MNXR105057

2. UDP-N-acetyl-D-glucosamine 4-epimerase, EC 5.1.3.2
   UDP-N-acetylglucosamine ⇌ UDP-N-acetyl-D-galactosamine  (cytosol)
   Genes: NC_019748_1_1519955_1518984 or NC_019748_1_628620_629588 or NC_019748_1_724791_723814
   KEGG R00418; MetaNetX MNXR105027

3. alpha-D-Glucose 1-phosphate 1,6-phosphomutase, EC 5.4.2.2, 2.7.5.1
   Glucose-1-phosphate ⇌ D-glucose-6-phosphate  (cytosol)
   KEGG R08639; MetaNetX MNXR102548

4. D-Ribose 1,5-phosphomutase, EC 5.4.2.2, 2.7.5.1
   Ribose 1-phosphate ⇌ ribose-5-phosphate  (cytosol)
   MetaNetX MNXR106810

5. D-glucose 1-epimerase, EC 5.1.3.3
   D-Glucose ⇌ beta-D-Glucose  (cytosol)

6. dTDPglucose 4-epimerase, EC 5.1.3.2
   dTDPglucose ⇌ dTDP-galactose  (cytosol)
   Genes: NC_019748_1_1519955_1518984 or NC_019748_1_628620_629588 or NC_019748_1_724791_723814
   KEGG R02984; MetaNetX MNXR107867

7. alpha-D-Hexose 1-phosphate 1,6-phosphomutase, EC 5.4.2.2, 2.7.5.1
   alpha-D-Hexose 1-phosphate ⇌ alpha-D-Hexose 6-phosphate  (cytosol)
   KEGG R03319; MetaNetX MNXR108091

8. aldose-1-epimerase, EC 5.1.3.3
   beta D-Galactose ⇌ Galactose  (cytosol)
   MetaNetX MNXR99987

9. alpha-D-glucose 1,6-phosphomutase, EC 5.4.2.2, 2.7.5.1
   Glucose-1-phosphate ⇌ beta-D-Glucose 6-phosphate  (cytosol)

10. D-Ribose 1,5-phosphomutase, EC 5.4.2.2, 2.7.5.1
   Ribose 1-phosphate ⇌ alpha-D-Ribose 5-phosphate  (cytosol)